Path2Models BMID000000141287: Peptidoglycan biosynthesis
Organism: Chlamydophila pneumoniae CWL029
13 reactions and 15 genes.
The model assigns no subsystems; reactions are grouped by the KEGG pathway of their KEGG reaction, so a group may be only a fragment of its pathway. Arrows are two-way because the pipeline did not curate directions.

- H(+) + UDP-N-acetylmuramoyl-L-alanyl-D-glutamyl-6-carboxy-L-lysyl-D-alanyl-D-alanine + ADP + phosphate ⇌ UDP-N-acetylmuramoyl-L-alanyl-D-gamma-glutamyl-meso-2,6-diaminoheptanedioate(4-) + ATP + D-alanyl-D-alanine in the intracellular. UDP-N-acetylmuramoyl-L-alanyl-D-glutamyl-meso-2,6-diaminoheptanedioate:D-alanyl-D-alanine ligase(ADP-forming) (EC 6.3.2.10, 6.3.2.15), encoded by CPn0899.
- H(+) + ADP + UDP-N-acetyl-alpha-D-muramoyl-L-alanyl-gamma-D-glutamyl-L-lysyl-D-alanyl-D-alanine + phosphate ⇌ ATP + D-alanyl-D-alanine + UDP-N-acetylmuramoyl-L-alanyl-D-gamma-glutamyl-L-lysine(3-) in the intracellular. UDP-N-acetylmuramoyl-L-alanyl-D-glutamyl-L-lysine:alanyl-D-alanine ligase (ADP-forming) (EC 6.3.2.10), encoded by CPn0899.
- H(+) + D-alanyl-D-alanine + ADP + phosphate ⇌ 2 D-alanine zwitterion + ATP in the intracellular. D-alanine:D-alanine ligase (ADP-forming) (EC 6.3.2.4), encoded by CPn0905 or MetaCyc_GHEY_946_MONOMER.
- H(+) + UDP-N-acetylmuramoyl-L-alanyl-D-gamma-glutamyl-meso-2,6-diaminoheptanedioate(4-) + ADP + phosphate ⇌ ATP + meso-2,6-diaminopimelic acid dizwitterion + UDP-N-acetylmuramoyl-L-alanyl-D-glutamate(4-) in the intracellular. UDP-N-acetylmuramoyl-L-alanyl-D-glutamate:(L)-meso-2,6-diaminoheptanedioate gamma-ligase (ADP-forming) (EC 6.3.2.13), encoded by CPn0418 or MetaCyc_GHEY_434_MONOMER.
- H(+) + ADP + phosphate + UDP-N-acetylmuramoyl-L-alanyl-D-glutamate(4-) ⇌ UDP-N-acetylmuramoyl-L-alaninate(3-) + ATP + D-glutamate in the intracellular. UDP-N-acetylmuramoyl-L-alanine:D-glutamate ligase(ADP-forming) (EC 6.3.2.9), encoded by CPn0901 or MetaCyc_GHEY_942_MONOMER.
- H(+) + UDP-N-acetylmuramoyl-L-alaninate(3-) + ADP + phosphate ⇌ ATP + L-alanine zwitterion + UDP-N-acetyl-alpha-D-muramate in the intracellular. UDP-N-acetylmuramate:L-alanine ligase (ADP-forming) (EC 6.3.2.8), encoded by CPn0905 or MetaCyc_GHEY_946_MONOMER.
- H(+) + NADH(2-) + UDP-N-acetyl-3-O-(1-carboxylatovinyl)-alpha-D-glucosamine ⇌ UDP-N-acetyl-alpha-D-muramate + NAD(+) in the intracellular. UDP-N-acetylmuramate:NADP+ oxidoreductase (EC 1.1.1.158), encoded by CPn0988.
- H(+) + UDP-N-acetyl-3-O-(1-carboxylatovinyl)-alpha-D-glucosamine + NADPH ⇌ NADP(+) + UDP-N-acetyl-alpha-D-muramate in the intracellular. UDP-N-acetylmuramate:NADP+ oxidoreductase (EC 1.1.1.158), encoded by CPn0988 or MetaCyc_GHEY_1031_MONOMER.
- H(+) + undecaprenyldiphosphonato-N-acetyl-(N-acetylglucosaminyl)muramoyl-L-alanyl-gamma-D-glutamyl-L-lysyl-D-alanyl-D-alanine + UDP ⇌ undecaprenyldiphosphonato-N-acetylmuramoyl-L-alanyl-D-gamma-glutamyl-L-lysyl-D-alanyl-D-alanine + UDP-N-acetyl-alpha-D-glucosamine(2-) in the intracellular. UDP-N-acetyl-D-glucosamine:N-acetyl-alpha-D-muramyl(oyl-L-Ala-gamma-D-Glu-L-Lys-D-Ala-D-Ala)-diphosphoundecaprenol 4-beta-N-acetylglucosaminlytransferase (EC 2.4.1.227), encoded by CPn0904 or MetaCyc_GHEY_945_MONOMER.
- undecaprenyldiphosphonato-N-acetylmuramoyl-L-alanyl-D-gamma-glutamyl-L-lysyl-D-alanyl-D-alanine + UMP(2-) ⇌ UDP-N-acetyl-alpha-D-muramoyl-L-alanyl-gamma-D-glutamyl-L-lysyl-D-alanyl-D-alanine + ditrans,octacis-undecaprenyl phosphate in the intracellular. UDPMurAc(oyl-L-Ala-D-gamma-Glu-L-Lys-D-Ala-D-Ala):undecaprenyl-phosphate phospho-N-acetylmuramoyl-pentapeptide-transferase (EC 2.7.8.13), encoded by CPn0900.
- UDP-N-acetylmuramoyl-L-alanyl-D-glutamyl-6-carboxy-L-lysyl-D-alanyl-D-alanine + ditrans,octacis-undecaprenyl phosphate ⇌ N-acetylmuramoyl-L-alanyl-D-glutamyl-meso-2,6-diaminopimelyl-D-alanyl-D-alanine-diphosphoundecaprenol + UMP(2-) in the intracellular. UDP-N-acetylmuramoyl-L-alanyl-gamma-D-glutamyl-meso-2,6-diaminopimeloyl-D-alanyl-D-alanine:undecaprenyl-phosphate phospho-N-acetylmuramoyl-pentapeptide-transferase (EC 2.7.8.13), encoded by CPn0900 or MetaCyc_GHEY_941_MONOMER.
- H(+) + N-acetylmuramoyl-L-alanyl-D-glutamyl-meso-2,6-diaminopimelyl-D-alanyl-D-alanine-diphosphoundecaprenyl-N-acetylglucosamine + UDP ⇌ N-acetylmuramoyl-L-alanyl-D-glutamyl-meso-2,6-diaminopimelyl-D-alanyl-D-alanine-diphosphoundecaprenol + UDP-N-acetyl-alpha-D-glucosamine(2-) in the intracellular. UDP-N-acetyl-D-glucosamine:undecaprenyl-diphospho-N-acetylmuramoyl-L-alanyl-gamma-D-glutamyl-meso-2,6-diaminopimeloyl-D-alanyl-D-alanine 4-beta-N-acetylglucosaminlytransferase (EC 2.4.1.227), encoded by CPn0904 or MetaCyc_GHEY_945_MONOMER.
- UDP-N-acetyl-alpha-D-glucosamine(2-) + phosphoenolpyruvate ⇌ UDP-N-acetyl-3-O-(1-carboxylatovinyl)-alpha-D-glucosamine + phosphate in the intracellular. Phosphoenolpyruvate:UDP-N-acetyl-D-glucosamine 1-carboxyvinyl-transferase (EC 2.5.1.7), encoded by CPn0571 or MetaCyc_GHEY_590_MONOMER.

Genes: CPn0899, CPn0418, MetaCyc_GHEY_434_MONOMER, CPn0905, MetaCyc_GHEY_946_MONOMER, CPn0901, MetaCyc_GHEY_942_MONOMER, CPn0571, MetaCyc_GHEY_590_MONOMER, CPn0988, MetaCyc_GHEY_1031_MONOMER, CPn0904, MetaCyc_GHEY_945_MONOMER, CPn0900, MetaCyc_GHEY_941_MONOMER